One subsystem of Path2Models BMID000000140370, a genome-scale metabolic model of Starkeya novella (strain ATCC 8093 / DSM 506 / CCM 1077 / IAM 12100 / NBRC 12443 / NCIB 9113): 5 reactions and 14 genes.
The model assigns no subsystems; reactions are grouped by the KEGG pathway of their KEGG reaction, so a group may be only a fragment of its pathway. Arrows are two-way because the pipeline did not curate directions.

1. R03898, EC 4.2.1.35
   H2O + citraconate(2-) <=> D-erythro-3-methylmalate(2-)  (intracellular)
   Genes: Snov_2752 or Snov_2757

2. (2R,3S)-3-methylmalate:NAD+ oxidoreductase, EC 1.1.1.85, 1.1.1.n5
   NADH(2-) + CO(2) + 2-oxobutanoate <=> D-erythro-3-methylmalate(2-) + NAD(+)  (intracellular)
   Genes: Snov_1022 or Snov_1601 or Snov_2745 or Snov_4067 or Snov_4333

3. (R)-2-Methylmalate hydro-lyase, EC 4.2.1.35
   H2O + citraconate(2-) <=> D-citramalate(2-)  (intracellular)
   Genes: Snov_2752 or Snov_2757

4. pyruvate:pyruvate acetaldehydetransferase (decarboxylating), EC 2.2.1.6, 4.1.3.18
   H(+) + 2 pyruvate <=> CO(2) + 2-acetyllactate  (intracellular)
   Genes: Snov_0326 or Snov_0327 or Snov_0571 or MetaCyc_GCS4_332_MONOMER or MetaCyc_GCS4_333_MONOMER

5. Itaconate:CoA ligase (ADP-forming), EC 6.2.1.5
   CoA + itaconate(2-) + ATP <=> itaconyl-CoA(5-) + ADP + phosphate  (intracellular)
   Genes: Snov_2988 or Snov_2989

Subsystem: C5-Branched dibasic acid metabolism